One subsystem of SRR9205972.asm1 (Gibbons-Lab/2021_microbiome_course_data), a genome-scale metabolic model of an organism or community that the file does not name: 7 reactions and 4 genes.
The model file names no subsystems; reactions are grouped by the subsystem or pathway that their identifiers have in BiGG, VMH, KEGG or MetaCyc, so a group may be only a fragment of its pathway.

1. Transport by Glut-5 Transporter into Extracellular Space
   D-Glucarate [extracellular space] <=> D-Glucarate [cytosol]

2. Glycerophosphodiester phosphodiesterase (Glycerophosphocholine)
   Sn-Glycero-3-phosphocholine + H2O => Choline + Glycerol 3-phosphate + H+  (extracellular space)
   Genes: k141_3_168 or k141_53_16

3. Glycerophosphodiester phosphodiesterase (Glycerophosphoethanolamine)
   Glycerophosphoglycerol + H2O => Glycerol 3-phosphate + Glycerol + H+  (extracellular space)
   Genes: k141_3_168 or k141_53_16

4. Glycerophosphodiester phosphodiesterase (Glycerophosphoserine)
   Glycerophosphoserine + H2O => Glycerol 3-phosphate + H+ + L-Serine  (extracellular space)
   Genes: k141_3_168 or k141_53_16

5. Glycerophosphodiester phosphodiesterase (Glycerophosphoglycerol)
   Glycerophosphoglycerol [extracellular space] + H2O [cytosol] => Glycerol 3-phosphate [cytosol] + Glycerol [cytosol] + H+ [cytosol]
   Genes: k141_3_168 or k141_53_16

6. Glycerol kinase (reversible)
   ATP + Glycerol => ADP + Glycerol 3-phosphate + H+  (cytosol)
   Genes: k141_53_76

7. NAD diphosphatase, peroxisomal
   H2O + NAD+ <=> AMP + NMN + 2 H+  (cytosol)
   Genes: k141_46_160

Genes: k141_53_76, k141_3_168, k141_53_16, k141_46_160

Subsystem: Lipid Metabolism